Cardiolipin Biosynthesis CL(i-12:0/i-17:0/i-17:0/23:0) (PW474427)

Organism: Homo sapiens
Category: Metabolic

Reactions among these elements
1. Dihydroxyacetone phosphate + NADH => Glycerol 3-phosphate + NAD; catalyst: Glycerol-3-phosphate dehydrogenase [NAD(+)], cytoplasmic (GPD1)
2. Isododecanoyl-CoA + Glycerol 3-phosphate => Coenzyme A + LysoPA(i-12:0/0:0); catalyst: Glycerol-3-phosphate acyltransferase (GPAM)
3. LysoPA(i-12:0/0:0) + Isoheptadecanoyl-CoA => PA(i-12:0/i-17:0) + Coenzyme A; catalyst: 1-Acyl-sn-glycerol-3-phosphate acyltransferase epsilon (AGPAT5)
4. Cytidine triphosphate + PA(i-12:0/i-17:0) => Pyrophosphate + CDP-DG(i-12:0/i-17:0); catalyst: Phosphatidate cytidylyltransferase 2 (CDS2)
5. CDP-DG(i-12:0/i-17:0) + Glycerol 3-phosphate => PGP(i-12:0/i-17:0) + Cytidine monophosphate; catalyst: CDP-diacylglycerol--glycerol-3-phosphate 3-phosphatidyltransferase, mitochondrial (PGS1)

Proteins
Glycerol-3-phosphate dehydrogenase [NAD(+)], cytoplasmic (GPD1, P21695); 1-Acyl-sn-glycerol-3-phosphate acyltransferase epsilon (AGPAT5, Q9NUQ2); Phosphatidate cytidylyltransferase 2 (CDS2, O95674); CDP-diacylglycerol--glycerol-3-phosphate 3-phosphatidyltransferase, mitochondrial (PGS1, Q32NB8); Phosphatidylglycerophosphatase and protein-tyrosine phosphatase 1 (PTPMT1, Q8WUK0); Cardiolipin synthase (CRLS1, Q9UJA2); Glycerol-3-phosphate acyltransferase

Genes in the diagram
GPAM

Metabolites
CDP-DG(i-12:0/i-17:0); Coenzyme A; Cytidine monophosphate; Cytidine triphosphate; Dihydroxyacetone phosphate; Glycerol 3-phosphate; Hydrogen Ion; Isododecanoyl-CoA; Isoheptadecanoyl-CoA; LysoPA(i-12:0/0:0); NAD; NADH; PA(i-12:0/i-17:0); PG(16:0/16:0); PGP(i-12:0/i-17:0); Phosphate; Pyrophosphate; Water

Summary
Cardiolipin (CL) is an important component of the inner mitochondrial membrane where it constitutes about 20% of the total lipid composition. It is essential for the optimal function of numerous enzymes that are involved in mitochondrial energy metabolism (Wikipedia). Cardiolipin biosynthesis occurs mainly in the mitochondria, but there also exists an alternative synthesis route for CDP-diacylglycerol that takes place in the endoplasmic reticulum. This second route may supplement this pathway. All membrane-localized enzymes are coloured dark green in the image. First, dihydroxyacetone phosphate (or glycerone phosphate) from glycolysis is used by the cytosolic enzyme glycerol-3-phosphate dehydrogenase [NAD(+)] to synthesize sn-glycerol 3-phosphate. Second, the mitochondrial outer membrane enzyme glycerol-3-phosphate acyltransferase esterifies an acyl-group to the sn-1 position of sn-glycerol 3-phosphate to form 1-acyl-sn-glycerol 3-phosphate (lysophosphatidic acid or LPA). Third, the enzyme 1-acyl-sn-glycerol-3-phosphate acyltransferase converts LPA into phosphatidic acid (PA or 1,2-diacyl-sn-glycerol 3-phosphate) by esterifying an acyl-group to the sn-2 position of the glycerol backbone. PA is then transferred to the inner mitochondrial membrane to continue cardiolipin synthesis. Fourth, magnesium-dependent phosphatidate cytidylyltransferase catalyzes the conversion of PA into CDP-diacylglycerol. Fifth, CDP-diacylglycerol--glycerol-3-phosphate 3-phosphatidyltransferase synthesizes phosphatidylglycerophosphate (PGP). Sixth, phosphatidylglycerophosphatase and protein-tyrosine phosphatase dephosphorylates PGP to form phosphatidylglycerol (PG). Last, cardiolipin synthase catalyzes the synthesis of cardiolipin by transferring a phosphatidyl group from a second CDP-diacylglycerol to PG. It requires a divalent metal cation cofactor.

References
PMID 16678169, PMID 21173190, PMID 22409430, PMID 18238778, PMID 16460752